A KEGG organism pathway
Organism: Corynebacterium glutamicum K051 (Prokaryotes > Bacteria > Actinomycetota > Corynebacterium) (part 5 of 6)
Genes are placed on KEGG's reference pathway by orthology. The organism may not use every step.

[Further reactions]
Pyruvate <=> Acetate. Pyruvate + Ubiquinone + H2O <=> Acetate + Ubiquinol + CO2 (R03145, EC 1.2.5.1). Catalysed by pyruvate dehydrogenase (quinone): Pqo (WA5_2521).
L-Cysteine + [Enzyme]-cysteine <=> [Enzyme]-S-sulfanylcysteine. [Enzyme]-cysteine + L-Cysteine <=> [Enzyme]-S-sulfanylcysteine + L-Alanine (R07460, EC 2.8.1.7). Catalysed by cysteine desulfurase: WA5_1022, NifS1 (WA5_1184).
Taurine <=> Sulfoacetaldehyde. Taurine + 2-Oxoglutarate <=> Sulfoacetaldehyde + L-Glutamate (R01684, EC 2.6.1.55). Catalysed by taurine---2-oxoglutarate transaminase: WA5_2355.
Pyruvate <=> (R)-Lactate. (R)-Lactate + Quinone <=> Pyruvate + Hydroquinone (R11591, EC 1.1.5.12). Catalysed by D-lactate dehydrogenase (quinone): Dld.
Phosphoenolpyruvate <=> Pyruvate. Nucleoside triphosphate + Pyruvate <=> NDP + Phosphoenolpyruvate (R02320, EC 2.7.1.40). Catalysed by pyruvate kinase: Pyk, WA5_2809.
2-Oxoglutarate <=> Succinyl-CoA. 2-Oxoglutarate + CoA + NAD+ <=> Succinyl-CoA + CO2 + NADH + H+ (R08549, EC 1.2.1.105). Catalysed by dihydrolipoyl dehydrogenase: Lpd; multifunctional 2-oxoglutarate metabolism enzyme: Kgd.
D-Glutamate <=> D-Glutamine. D-Glutamine + H2O <=> D-Glutamate + Ammonia (R01579, EC 3.5.1.2). Catalysed by glutaminase: GlsK; phosphoribosylformylglycinamidine synthase subunit PurQ / glutaminase: PurQ.
2-Hydroxy-6-oxoocta-2,4,7-trienoate <=> 3-Vinylcatechol. 3-Vinylcatechol + Oxygen <=> 2-Hydroxy-6-oxoocta-2,4,7-trienoate (R05404, EC 1.13.11.2). Catalysed by catechol 2,3-dioxygenase: WA5_2007.
(S)-Methylmalonate semialdehyde <=> Propanoyl-CoA. (S)-Methylmalonate semialdehyde + CoA + NAD+ <=> Propanoyl-CoA + CO2 + NADH + H+ (R00935, EC 1.2.1.27). Catalysed by malonate-semialdehyde dehydrogenase (acetylating) / methylmalonate-semialdehyde dehydrogenase: IolA.
(S)-Methylmalonate semialdehyde <=> Methylmalonate. (S)-Methylmalonate semialdehyde + NAD+ + H2O <=> Methylmalonate + NADH + H+ (R03869, EC 1.2.1.3). Catalysed by aldehyde dehydrogenase (NAD+): BetB, WA5_2578.
(S)-Methylmalonate semialdehyde <=> L-3-Aminoisobutanoate. L-3-Aminoisobutanoate + 2-Oxoglutarate <=> (S)-Methylmalonate semialdehyde + L-Glutamate (R04188, EC 2.6.1.22). Catalysed by 4-aminobutyrate aminotransferase / (S)-3-amino-2-methylpropionate transaminase / 5-aminovalerate transaminase: GabT.
D-Phenylalanine <=> Phenylpyruvate. D-Phenylalanine + H2O + Quinone <=> Phenylpyruvate + Ammonia + Hydroquinone (R01374, EC 1.4.5.1). Catalysed by D-amino-acid dehydrogenase: DadA (WA5_2909).
Benzene-1,2,4-triol <=> 2-Maleylacetate. Benzene-1,2,4-triol + Oxygen <=> 2-Maleylacetate (R03891, EC 1.13.11.37). Catalysed by hydroxyquinol 1,2-dioxygenase: WA5_1113, CatA3 (WA5_2951).
Benzene-1,2,4-triol <=> 3-Hydroxy-cis,cis-muconate. Benzene-1,2,4-triol + Oxygen <=> 3-Hydroxy-cis,cis-muconate (R04061, EC 1.13.11.37). Catalysed by hydroxyquinol 1,2-dioxygenase: WA5_1113, CatA3.
2,5-Dihydroxybenzoate <=> Maleylpyruvate. 2,5-Dihydroxybenzoate + Oxygen <=> Maleylpyruvate (R02656, EC 1.13.11.4). Catalysed by gentisate 1,2-dioxygenase: NagI (WA5_2920).
Maleylpyruvate <=> 3-Fumarylpyruvate (R03868, EC 5.2.1.4). Catalysed by maleylpyruvate isomerase: NagL (WA5_2918).
3-Fumarylpyruvate <=> Fumarate + Pyruvate. 3-Fumarylpyruvate + H2O <=> Fumarate + Pyruvate (R01085, EC 3.7.1.5). Catalysed by acylpyruvate hydrolase: NagK (WA5_2919).
Mandelonitrile <=> Prunasin. Prunasin + H2O <=> Mandelonitrile + D-Glucose (R02558, EC 3.2.1.21). Catalysed by beta-glucosidase: BglS' (WA5_0311).
Prunasin <=> Amygdalin. Prunasin + D-Glucose <=> Amygdalin + H2O (R02985, EC 3.2.1.21). Catalysed by beta-glucosidase: BglS'.
Quercetin <=> Isoquercitrin. Isoquercitrin + H2O <=> Quercetin + beta-D-Glucose (R13065, EC 3.2.1.21). Catalysed by beta-glucosidase: BglS'.
Itaconate <=> Itaconyl-CoA. ATP + Itaconate + CoA <=> ADP + Orthophosphate + Itaconyl-CoA (R02404, EC 6.2.1.5). Catalysed by succinyl-CoA synthetase alpha subunit: SucD; succinyl-CoA synthetase beta subunit: SucC.
2-Deoxy-5-keto-D-gluconic acid 6-phosphate <=> 2-Deoxy-5-keto-D-gluconic acid. 2-Deoxy-5-keto-D-gluconic acid + ATP <=> 2-Deoxy-5-keto-D-gluconic acid 6-phosphate + ADP (R05661, EC 2.7.1.92). Catalysed by 5-dehydro-2-deoxygluconokinase: IolC (WA5_0155).
D-Fructose 6-phosphate <=> D-Fructose 1,6-bisphosphate. Diphosphate + D-Fructose 6-phosphate <=> Orthophosphate + D-Fructose 1,6-bisphosphate (R00764, EC 2.7.1.90). Catalysed by ATP-dependent phosphofructokinase / diphosphate-dependent phosphofructokinase: PfkA.
GTP <=> Guanosine 3'-diphosphate 5'-triphosphate. ATP + GTP <=> AMP + Guanosine 3'-diphosphate 5'-triphosphate (R00429, EC 2.7.6.5). Catalysed by GTP diphosphokinase / guanosine-3',5'-bis(diphosphate) 3'-diphosphatase: Rel (WA5_1590); GTP pyrophosphokinase: WA5_1130.
Guanosine 3'-diphosphate 5'-triphosphate <=> Guanosine 3',5'-bis(diphosphate). Guanosine 3'-diphosphate 5'-triphosphate + H2O <=> Guanosine 3',5'-bis(diphosphate) + Orthophosphate (R03409, EC 3.6.1.11, 3.6.1.40). Catalysed by exopolyphosphatase / guanosine-5'-triphosphate,3'-diphosphate pyrophosphatase: Ppx1 (WA5_0396), Ppx2 (WA5_0938).
Guanosine 3',5'-bis(diphosphate) <=> GDP. Guanosine 3',5'-bis(diphosphate) + H2O <=> GDP + Diphosphate (R00336, EC 3.1.7.2). Catalysed by GTP diphosphokinase / guanosine-3',5'-bis(diphosphate) 3'-diphosphatase: Rel.
GDP <=> GTP. GTP + Pyruvate <=> GDP + Phosphoenolpyruvate (R00430, EC 2.7.1.40). Catalysed by pyruvate kinase: Pyk, WA5_2809.
GTP <=> 3',5'-Cyclic GMP. GTP <=> 3',5'-Cyclic GMP + Diphosphate (R00434, EC 4.6.1.1). Catalysed by adenylate cyclase: CyaB (WA5_0306).
Guanosine <=> Guanine. Guanosine + H2O <=> Guanine + D-Ribose (R01677, EC 3.2.2.1). Catalysed by purine nucleosidase: IunH1 (WA5_2736).
Guanine <=> GMP. GMP + Diphosphate <=> Guanine + 5-Phospho-alpha-D-ribose 1-diphosphate (R01229, EC 2.4.2.8). Catalysed by hypoxanthine phosphoribosyltransferase: Hpt (WA5_2604).
Xanthosine <=> Xanthine. Xanthosine + H2O <=> Xanthine + D-Ribose (R02143, EC 3.2.2.1). Catalysed by purine nucleosidase: IunH1.
Xanthine <=> Xanthosine 5'-phosphate. Xanthosine 5'-phosphate + Diphosphate <=> Xanthine + 5-Phospho-alpha-D-ribose 1-diphosphate (R02142, EC 2.4.2.8). Catalysed by hypoxanthine phosphoribosyltransferase: Hpt.
Xanthosine 5'-phosphate <=> Xanthosine. Xanthosine 5'-phosphate + H2O <=> Xanthosine + Orthophosphate (R02719, EC 3.1.3.5). Catalysed by 5'-nucleotidase: WA5_0021, WA5_0022, WA5_0322; 5'-nucleotidase: NagD.
dGTP <=> dGMP. dGTP + H2O <=> dGMP + Diphosphate (R01855, EC 3.6.1.-). Catalysed by XTP/dITP diphosphohydrolase: WA5_2414.
dGTP <=> Deoxyguanosine. dGTP + H2O <=> Deoxyguanosine + Triphosphate (R01856, EC 3.1.5.1). Catalysed by dGTPase: Dgt (WA5_2193).
Deoxyguanosine <=> dGMP. dGMP + H2O <=> Deoxyguanosine + Orthophosphate (R01968, EC 3.1.3.5). Catalysed by 5'-nucleotidase: WA5_0021, WA5_0022, WA5_0322; 5'-nucleotidase: NagD.
Dihydrofolate <=> Folate. Dihydrofolate + NAD+ <=> Folate + NADH + H+ (R02235, EC 1.5.1.3). Catalysed by dihydrofolate reductase: FolA.
Folate <=> Tetrahydrofolate. Tetrahydrofolate + 2 NAD+ <=> Folate + 2 NADH + 2 H+ (R00937, EC 1.5.1.3). Catalysed by dihydrofolate reductase: FolA.
Tetrahydrofolate <=> 10-Formyltetrahydrofolate. 10-Formyltetrahydrofolate + H2O <=> Formate + Tetrahydrofolate (R00944, EC 3.5.1.10). Catalysed by formyltetrahydrofolate deformylase: PurU (WA5_0371).
Folinic acid <=> 5,10-Methenyltetrahydrofolate. ATP + Folinic acid + H+ <=> ADP + Orthophosphate + 5,10-Methenyltetrahydrofolate (R02301, EC 6.3.3.2). Catalysed by 5-formyltetrahydrofolate cyclo-ligase: FthC (WA5_0845).
Tetrahydrofolate <=> 10-Formyltetrahydrofolate. L-Methionyl-tRNA + 10-Formyltetrahydrofolate <=> Tetrahydrofolate + N-Formylmethionyl-tRNA (R03940, EC 2.1.2.9). Catalysed by methionyl-tRNA formyltransferase: Fmt (WA5_1538).
Tetrahydrofolate <=> 5,10-Methenyltetrahydrofolate. 5'-Phosphoribosylglycinamide + 5,10-Methenyltetrahydrofolate + H2O <=> 5'-Phosphoribosyl-N-formylglycinamide + Tetrahydrofolate (R04326, EC 2.1.2.2). Catalysed by phosphoribosylglycinamide formyltransferase 1: PurN.
Folate <=> Tetrahydrofolate. Tetrahydrofolate + 2 NADP+ <=> Folate + 2 NADPH + 2 H+ (R00940, EC 1.5.1.3). Catalysed by dihydrofolate reductase: FolA.
Dihydrofolate <=> Folate. Dihydrofolate + NADP+ <=> Folate + NADPH + H+ (R02236, EC 1.5.1.3). Catalysed by dihydrofolate reductase: FolA.
L-Methionine <=> Methanethiol. O-Acetyl-L-homoserine + Methanethiol <=> L-Methionine + Acetate (R00651, EC 2.5.1.49). Catalysed by O-acetylhomoserine (thiol)-lyase: MetY (WA5_0625).
Thiosulfate <=> Sulfite. Thiosulfate + Cyanide ion <=> Sulfite + Thiocyanate (R01931, EC 2.8.1.1). Catalysed by thiosulfate/3-mercaptopyruvate sulfurtransferase: ThtR, SseA2, SseA1.
Adenylyl sulfate <=> P1,P4-Bis(5'-adenosyl)tetraphosphate. Adenylyl sulfate + ATP <=> Sulfate + P1,P4-Bis(5'-adenosyl)tetraphosphate (R01618, EC 2.7.7.53). Catalysed by ATP adenylyltransferase: WA5_1606.
AMP <=> Adenine. AMP + H2O <=> Adenine + D-Ribose 5-phosphate (R00182, EC 3.2.2.4). Catalysed by AMP nucleosidase: Amn (WA5_0094).
Adenosine <=> Adenine. Adenosine + H2O <=> Adenine + D-Ribose (R01245, EC 3.2.2.1). Catalysed by purine nucleosidase: IunH1.
Adenosine <=> Adenine. Adenosine + Orthophosphate <=> Adenine + alpha-D-Ribose 1-phosphate (R01561, EC 2.4.2.1). Catalysed by purine-nucleoside/S-methyl-5'-thioadenosine phosphorylase / adenosine deaminase: WA5_2074.
AMP <=> Adenine. AMP + Diphosphate <=> Adenine + 5-Phospho-alpha-D-ribose 1-diphosphate (R00190, EC 2.4.2.7). Catalysed by adenine phosphoribosyltransferase: Apt (WA5_1591).
P1,P4-Bis(5'-adenosyl)tetraphosphate <=> ADP. ADP + ATP <=> Orthophosphate + P1,P4-Bis(5'-adenosyl)tetraphosphate (R00126, EC 2.7.7.53). Catalysed by ATP adenylyltransferase: WA5_1606.
ATP <=> 3',5'-Cyclic AMP. ATP <=> 3',5'-Cyclic AMP + Diphosphate (R00089, EC 4.6.1.1). Catalysed by adenylate cyclase: CyaB.
dATP <=> dADP. dATP + Pyruvate <=> dADP + Phosphoenolpyruvate (R01138, EC 2.7.1.40). Catalysed by pyruvate kinase: Pyk, WA5_2809.
dADP <=> dAMP. ATP + dAMP <=> ADP + dADP (R01547, EC 2.7.4.3). Catalysed by adenylate kinase: Adk.
dAMP <=> Deoxyadenosine. dAMP + H2O <=> Deoxyadenosine + Orthophosphate (R02088, EC 3.1.3.5). Catalysed by 5'-nucleotidase: WA5_0021, WA5_0022, WA5_0322; 5'-nucleotidase: NagD.
Methanesulfonic acid <=> Sulfite. Methanesulfonic acid + Reduced FMN + Oxygen <=> FMN + Sulfite + H2O + Formaldehyde (R10206, EC 1.14.14.34, 1.14.14.5). Catalysed by FMN reductase: WA5_1582; alkanesulfonate monooxygenase: SsuD2 (WA5_0975), SsuD1 (WA5_1173).
Cob(I)yrinate a,c diamide <=> Adenosyl cobyrinate a,c diamide. Cob(I)yrinate a,c diamide + ATP <=> Adenosyl cobyrinate a,c diamide + Triphosphate (R05220, EC 2.5.1.17). Catalysed by cob(I)alamin adenosyltransferase: PduO.
1-(5'-Phosphoribosyl)-5-amino-4-imidazolecarboxamide <=> 5-Amino-4-imidazolecarboxyamide. 1-(5'-Phosphoribosyl)-5-amino-4-imidazolecarboxamide + Diphosphate <=> 5-Amino-4-imidazolecarboxyamide + 5-Phospho-alpha-D-ribose 1-diphosphate (R04378, EC 2.4.2.7). Catalysed by adenine phosphoribosyltransferase: Apt.
Inosine <=> Hypoxanthine. Inosine + H2O <=> Hypoxanthine + D-Ribose (R01770, EC 3.2.2.1, 3.2.2.2). Catalysed by purine nucleosidase: IunH1; inosine/uridine nucleosidase: IunH3 (WA5_1309).
IMP <=> Hypoxanthine. IMP + Diphosphate <=> Hypoxanthine + 5-Phospho-alpha-D-ribose 1-diphosphate (R01132, EC 2.4.2.8). Catalysed by hypoxanthine phosphoribosyltransferase: Hpt.
IMP <=> GMP. IMP + Ammonia + NADP+ <=> GMP + NADPH + H+ (R01134, EC 1.7.1.7). Catalysed by GMP reductase: GuaB1 (WA5_2586).
Dimethylallyl diphosphate <=> tRNA containing 6-isopentenyladenosine. Dimethylallyl diphosphate + tRNA adenine <=> Diphosphate + tRNA containing 6-isopentenyladenosine (R01122, EC 2.5.1.75). Catalysed by tRNA dimethylallyltransferase: MiaA (WA5_1869).
3-Methyl-2-oxobutanoic acid <=> L-Valine. L-Valine + Pyruvate <=> 3-Methyl-2-oxobutanoic acid + L-Alanine (R01215, EC 2.6.1.66). Catalysed by alanine-synthesizing transaminase: WA5_2747.
D-Fructose 1-phosphate <=> Glycerone phosphate. D-Fructose 1-phosphate <=> Glycerone phosphate + D-Glyceraldehyde (R02568, EC 4.1.2.13). Catalysed by fructose-bisphosphate aldolase, class II: Fda.
D-Fructose 1-phosphate <=> D-Fructose 1,6-bisphosphate. ATP + D-Fructose 1-phosphate <=> ADP + D-Fructose 1,6-bisphosphate (R13203, EC 2.7.1.56). Catalysed by 1-phosphofructokinase: WA5_1857, PfkB (WA5_1860).
D-Fructose <=> D-Fructose 1-phosphate. Protein N(pi)-phospho-L-histidine + D-Fructose <=> Protein histidine + D-Fructose 1-phosphate (R03232, EC 2.7.1.202). Catalysed by fructose PTS system EIIBC or EIIC component: PtsF (WA5_1861).
beta-D-Glucose <=> beta-D-Glucose 6-phosphate. ATP + beta-D-Glucose <=> ADP + beta-D-Glucose 6-phosphate (R01600, EC 2.7.1.2). Catalysed by glucokinase: Glk, WA5_2558.
beta-D-Glucose <=> beta-D-Glucose 6-phosphate. Polyphosphate + beta-D-Glucose <=> Polyphosphate + beta-D-Glucose 6-phosphate (R02187, EC 2.7.1.63). Catalysed by polyphosphate glucokinase: PpgK.
CTP <=> CMP. CTP + H2O <=> CMP + Diphosphate (R00515, EC 3.6.1.-). Catalysed by nucleoside triphosphate pyrophosphatase: Maf (WA5_0675).
CMP <=> Cytidine. CMP + H2O <=> Cytidine + Orthophosphate (R00511, EC 3.1.3.5). Catalysed by 5'-nucleotidase: WA5_0021, WA5_0022, WA5_0322; 5'-nucleotidase: NagD.
Uridine <=> Uracil. Uridine + H2O <=> Uracil + D-Ribose (R01080, EC 3.2.2.3). Catalysed by inosine/uridine nucleosidase: IunH3.
Uracil <=> Cytosine. Cytosine + H2O <=> Uracil + Ammonia (R00974, EC 3.5.4.1). Catalysed by cytosine/creatinine deaminase: CodA (WA5_0075).
CDP <=> CMP. ATP + CMP <=> ADP + CDP (R00512, EC 2.7.4.25). Catalysed by CMP/dCMP kinase: Cmk (WA5_1372).
dCTP <=> dUTP. dCTP + H2O <=> dUTP + Ammonia (R02325, EC 3.5.4.13). Catalysed by dCTP deaminase: Dcd (WA5_2751).
dUDP <=> dUMP. ATP + dUMP <=> ADP + dUDP (R02098, EC 2.7.4.9). Catalysed by dTMP kinase: Tmk.
L-Serine <=> Dehydroalanine. L-Serine <=> Dehydroalanine + H2O (R00590, EC 4.3.1.17). Catalysed by L-serine dehydratase: SdaA.
L-Serine <=> 5,10-Methylenetetrahydromethanopterin. L-Serine + 5,6,7,8-Tetrahydromethanopterin <=> 5,10-Methylenetetrahydromethanopterin + Glycine + H2O (R09099, EC 2.1.2.1). Catalysed by glycine hydroxymethyltransferase: GlyA.
Chitobiose <=> N-Acetyl-D-glucosamine. Chitobiose + H2O <=> 2 N-Acetyl-D-glucosamine (R00022, EC 3.2.1.52). Catalysed by beta-N-acetylhexosaminidase: NagA2 (WA5_2754).
Uroporphyrinogen I <=> Coproporphyrinogen I. Uroporphyrinogen I <=> Coproporphyrinogen I + 4 CO2 (R04972, EC 4.1.1.37). Catalysed by uroporphyrinogen decarboxylase: HemE.
Protoporphyrin <=> Magnesium protoporphyrin. ATP + Protoporphyrin + Magnesium cation + H2O <=> ADP + Orthophosphate + Magnesium protoporphyrin + 2 H+ (R03877, EC 6.6.1.1). Catalysed by magnesium chelatase subunit I: WA5_1012, WA5_1922.
Heme <=> Heme O. Heme + H2O + trans,trans-Farnesyl diphosphate <=> Heme O + Diphosphate (R07411, EC 2.5.1.141). Catalysed by heme o synthase: CtaB (WA5_1511).
Heme O <=> Heme A. Heme O + H2O + 2 Acceptor <=> Heme A + 2 Reduced acceptor (R07412, EC 1.17.99.9). Catalysed by heme a synthase: CtaA (WA5_1508).
Heme <=> Biliverdin. Heme + 6 Reduced ferredoxin + 3 Oxygen + 6 H+ <=> Biliverdin + Fe2+ + CO + 6 Oxidized ferredoxin + 3 H2O (R11579, EC 1.14.15.20). Catalysed by heme oxygenase (biliverdin-producing, ferredoxin): HmuO (WA5_2146).
Hydroxyproline <=> L-1-Pyrroline-3-hydroxy-5-carboxylate. Hydroxyproline + NAD+ <=> L-1-Pyrroline-3-hydroxy-5-carboxylate + NADH + H+ (R03291, EC 1.5.1.2). Catalysed by pyrroline-5-carboxylate reductase: ProC.
Hydroxyproline <=> L-1-Pyrroline-3-hydroxy-5-carboxylate. Hydroxyproline + NADP+ <=> L-1-Pyrroline-3-hydroxy-5-carboxylate + NADPH + H+ (R03293, EC 1.5.1.2). Catalysed by pyrroline-5-carboxylate reductase: ProC.
alpha-D-Ribose 1-phosphate <=> D-Ribose 5-phosphate (R01057, EC 5.4.2.2). Catalysed by phosphoglucomutase: Pgm.
UMP <=> UTP. UTP + H2O <=> UMP + Diphosphate (R00662, EC 3.6.1.-). Catalysed by nucleoside triphosphate pyrophosphatase: Maf.
UMP <=> Uridine. UMP + H2O <=> Uridine + Orthophosphate (R00963, EC 3.1.3.5). Catalysed by 5'-nucleotidase: WA5_0021, WA5_0022, WA5_0322; 5'-nucleotidase: NagD.
UMP <=> Uracil. UMP + Diphosphate <=> Uracil + 5-Phospho-alpha-D-ribose 1-diphosphate (R00966, EC 2.4.2.9). Catalysed by uracil phosphoribosyltransferase: Upp (WA5_0654); pyrimidine operon attenuation protein / uracil phosphoribosyltransferase: PyrR (WA5_1551).
Thiamin diphosphate <=> Thiamin monophosphate. Thiamin diphosphate + H2O <=> Thiamin monophosphate + Orthophosphate (R00615, EC 3.6.1.-). Catalysed by ribosome biogenesis GTPase / thiamine phosphate phosphatase: WA5_0729.
Thiamin diphosphate <=> Thiamin triphosphate. Thiamin diphosphate + ADP <=> Thiamin triphosphate + AMP (R11319, EC 2.7.4.3). Catalysed by adenylate kinase: Adk.
Inositol 1-phosphate <=> myo-Inositol. Inositol 1-phosphate + H2O <=> myo-Inositol + Orthophosphate (R01185, EC 3.1.3.25). Catalysed by myo-inositol-1(or 4)-monophosphatase: SuhB, ImpA.
myo-Inositol <=> 2,4,6/3,5-Pentahydroxycyclohexanone. myo-Inositol + NAD+ <=> 2,4,6/3,5-Pentahydroxycyclohexanone + NADH + H+ (R01183, EC 1.1.1.18). Catalysed by myo-inositol 2-dehydrogenase / D-chiro-inositol 1-dehydrogenase: IolG (WA5_0161), IdhA3 (WA5_2029), IdhA1 (WA5_2957), IdhA2 (WA5_2958).
2,4,6/3,5-Pentahydroxycyclohexanone <=> 3D-3,5/4-Trihydroxycyclohexane-1,2-dione. 2,4,6/3,5-Pentahydroxycyclohexanone <=> 3D-3,5/4-Trihydroxycyclohexane-1,2-dione + H2O (R02782, EC 4.2.1.44). Catalysed by inosose dehydratase: IolE (WA5_0160).
3D-3,5/4-Trihydroxycyclohexane-1,2-dione <=> 5-Deoxy-D-glucuronate. 3D-3,5/4-Trihydroxycyclohexane-1,2-dione + H2O <=> 5-Deoxy-D-glucuronate (R08603, EC 3.7.1.22). Catalysed by 3D-(3,5/4)-trihydroxycyclohexane-1,2-dione acylhydrolase (decyclizing): IolD (WA5_0159).
5-Deoxy-D-glucuronate <=> 2-Deoxy-5-keto-D-gluconic acid (R08503, EC 5.3.1.30). Catalysed by 5-deoxy-glucuronate isomerase: IolB (WA5_0158).
1-Phosphatidyl-D-myo-inositol <=> Phosphatidyl-myo-inositol monomannoside. GDP-D-mannose + 1-Phosphatidyl-D-myo-inositol <=> GDP + Phosphatidyl-myo-inositol monomannoside (R12038, EC 2.4.1.345). Catalysed by phosphatidyl-myo-inositol alpha-mannosyltransferase: WA5_1603.
Phosphatidyl-myo-inositol monomannoside <=> Triacylated phosphatidyl-myo-inositol monomannoside. Acyl-CoA + Phosphatidyl-myo-inositol monomannoside <=> CoA + Triacylated phosphatidyl-myo-inositol monomannoside (R12039, EC 2.3.1.265). Catalysed by phosphatidylinositol dimannoside acyltransferase: WA5_1604.
Triacylated phosphatidyl-myo-inositol monomannoside <=> Triacylated phosphatidyl-myo-inositol dimannoside. GDP-D-mannose + Triacylated phosphatidyl-myo-inositol monomannoside <=> GDP + Triacylated phosphatidyl-myo-inositol dimannoside (R12041, EC 2.4.1.346). Catalysed by phosphatidyl-myo-inositol dimannoside synthase: PimB' (WA5_2106).
Phosphatidyl-myo-inositol monomannoside <=> Phosphatidyl-myo-inositol dimannoside. GDP-D-mannose + Phosphatidyl-myo-inositol monomannoside <=> GDP + Phosphatidyl-myo-inositol dimannoside (R12040, EC 2.4.1.346). Catalysed by phosphatidyl-myo-inositol dimannoside synthase: PimB'.
Phosphatidyl-myo-inositol dimannoside <=> Triacylated phosphatidyl-myo-inositol dimannoside. Acyl-CoA + Phosphatidyl-myo-inositol dimannoside <=> CoA + Triacylated phosphatidyl-myo-inositol dimannoside (R12042, EC 2.3.1.265). Catalysed by phosphatidylinositol dimannoside acyltransferase: WA5_1604.
Menaquinone <=> Menaquinol. Menaquinone + H+ + NADH <=> Menaquinol + NAD+ (R02964, EC 1.6.5.2). Catalysed by NAD(P)H dehydrogenase (quinone): WA5_1318.
4-Hydroxybenzoate <=> 3,4-Dihydroxybenzoate. 4-Hydroxybenzoate + Oxygen + NADPH + H+ <=> 3,4-Dihydroxybenzoate + NADP+ + H2O (R01298, EC 1.14.13.2). Catalysed by p-hydroxybenzoate 3-monooxygenase: PobA (WA5_1032).
2-Polyprenyl-6-methoxy-1,4-benzoquinone <=> 2-Polyprenyl-3-methyl-6-methoxy-1,4-benzoquinone. 2-Polyprenyl-6-methoxy-1,4-benzoquinone + S-Adenosyl-L-methionine <=> 2-Polyprenyl-3-methyl-6-methoxy-1,4-benzoquinone + S-Adenosyl-L-homocysteine (R08774). Catalysed by demethylmenaquinone methyltransferase / 2-methoxy-6-polyprenyl-1,4-benzoquinol methylase: UbiE.
Links Ubiquinol and Ubiquinone. 2 Ubiquinol + Oxygen + 4 H+ <=> 2 Ubiquinone + 2 H2O + 4 H+ (R11325, EC 7.1.1.7). Catalysed by cytochrome bd ubiquinol oxidase subunit I: CydA (WA5_1104); cytochrome bd ubiquinol oxidase subunit II: CydB (WA5_1103).
meso-2,6-Diaminoheptanedioate <=> UDP-N-acetylmuramoyl-L-alanyl-gamma-D-glutamyl-meso-2,6-diaminopimelate. ATP + UDP-N-acetylmuramoyl-L-alanyl-D-glutamate + meso-2,6-Diaminoheptanedioate <=> ADP + Orthophosphate + UDP-N-acetylmuramoyl-L-alanyl-gamma-D-glutamyl-meso-2,6-diaminopimelate (R02788, EC 6.3.2.13). Catalysed by UDP-N-acetylmuramoyl-L-alanyl-D-glutamate--2,6-diaminopimelate ligase: MurE (WA5_2083).
UDP-N-acetylmuramoyl-L-alanyl-gamma-D-glutamyl-meso-2,6-diaminopimelate <=> UDP-N-acetylmuramoyl-L-alanyl-D-glutamyl-6-carboxy-L-lysyl-D-alanyl-D-alanine. ATP + UDP-N-acetylmuramoyl-L-alanyl-gamma-D-glutamyl-meso-2,6-diaminopimelate + D-Alanyl-D-alanine <=> ADP + Orthophosphate + UDP-N-acetylmuramoyl-L-alanyl-D-glutamyl-6-carboxy-L-lysyl-D-alanyl-D-alanine (R04617, EC 6.3.2.10). Catalysed by UDP-N-acetylmuramoyl-tripeptide--D-alanyl-D-alanine ligase: MurF (WA5_2082).
UDP-N-acetylmuramoyl-L-alanyl-D-glutamyl-6-carboxy-L-lysyl-D-alanyl-D-alanine <=> Undecaprenyl-diphospho-N-acetylmuramoyl-L-alanyl-D-glutamyl-meso-2,6-diaminopimeloyl-D-alanyl-D-alanine. UDP-N-acetylmuramoyl-L-alanyl-D-glutamyl-6-carboxy-L-lysyl-D-alanyl-D-alanine + di-trans,poly-cis-Undecaprenyl phosphate <=> UMP + Undecaprenyl-diphospho-N-acetylmuramoyl-L-alanyl-D-glutamyl-meso-2,6-diaminopimeloyl-D-alanyl-D-alanine (R05630, EC 2.7.8.13). Catalysed by phospho-N-acetylmuramoyl-pentapeptide-transferase: MraY (WA5_2081).
Undecaprenyl-diphospho-N-acetylmuramoyl-L-alanyl-D-glutamyl-meso-2,6-diaminopimeloyl-D-alanyl-D-alanine <=> Undecaprenyl-diphospho-N-acetylmuramoyl-(N-acetylglucosamine)-L-alanyl-D-glutamyl-meso-2,6-diaminopimeloyl-D-alanyl-D-alanine. Undecaprenyl-diphospho-N-acetylmuramoyl-L-alanyl-D-glutamyl-meso-2,6-diaminopimeloyl-D-alanyl-D-alanine + UDP-N-acetyl-alpha-D-glucosamine <=> Undecaprenyl-diphospho-N-acetylmuramoyl-(N-acetylglucosamine)-L-alanyl-D-glutamyl-meso-2,6-diaminopimeloyl-D-alanyl-D-alanine + UDP (R05032, EC 2.4.1.227). Catalysed by UDP-N-acetylglucosamine--N-acetylmuramyl-(pentapeptide) pyrophosphoryl-undecaprenol N-acetylglucosamine transferase: MurG (WA5_2078).
Sucrose <=> D-Glucose + D-Fructose. Sucrose + H2O <=> D-Fructose + D-Glucose (R00801, EC 3.2.1.26). Catalysed by beta-fructofuranosidase: WA5_1071, ScrB (WA5_2554).
UDP-glucose <=> alpha,alpha'-Trehalose 6-phosphate. UDP-glucose + alpha-D-Glucose 6-phosphate <=> UDP + alpha,alpha'-Trehalose 6-phosphate (R02737, EC 2.4.1.15). Catalysed by trehalose 6-phosphate synthase: OtsA (WA5_2535).
alpha,alpha'-Trehalose 6-phosphate <=> alpha,alpha-Trehalose. alpha,alpha'-Trehalose 6-phosphate + H2O <=> alpha,alpha-Trehalose + Orthophosphate (R02778, EC 3.1.3.12). Catalysed by trehalose 6-phosphate phosphatase: OtsB (WA5_2537).
Cellobiose <=> D-Glucose. Cellobiose + H2O <=> 2 D-Glucose (R00306, EC 3.2.1.21). Catalysed by beta-glucosidase: BglS'.
Cellodextrin <=> Cellobiose. Cellodextrin + (n-2) H2O <=> (n-2) D-Glucose + Cellobiose (R02887, EC 3.2.1.21). Catalysed by beta-glucosidase: BglS'.
beta-D-Glucoside <=> D-Glucose. beta-D-Glucoside + H2O <=> D-Glucose + ROH (R03527, EC 3.2.1.21). Catalysed by beta-glucosidase: BglS'.
D-Glucuronolactone <=> D-Glucarate. D-Glucuronolactone + NAD+ + 2 H2O <=> D-Glucarate + NADH + H+ (R02957, EC 1.2.1.3). Catalysed by aldehyde dehydrogenase (NAD+): BetB, WA5_2578.
5-Dehydro-4-deoxy-D-glucarate <=> 2,5-Dioxopentanoate. 5-Dehydro-4-deoxy-D-glucarate <=> 2,5-Dioxopentanoate + H2O + CO2 (R02279, EC 4.2.1.41). Catalysed by 5-dehydro-4-deoxyglucarate dehydratase: WA5_0438.
O-Succinyl-L-homoserine <=> 2-Oxobutanoate. O-Succinyl-L-homoserine + H2O <=> 2-Oxobutanoate + Succinate + Ammonia (R00999, EC 2.5.1.48). Catalysed by cystathionine gamma-synthase: MetB, WA5_2688.
O-Succinyl-L-homoserine <=> L-Homocysteine. O-Succinyl-L-homoserine + Hydrogen sulfide <=> L-Homocysteine + Succinate (R01288, EC 2.5.1.48). Catalysed by cystathionine gamma-synthase: MetB, WA5_2688.
Toluate <=> cis-1,2-Dihydroxy-4-methylcyclohexa-3,5-diene-1-carboxylate. Toluate + Oxygen + NADPH + H+ <=> cis-1,2-Dihydroxy-4-methylcyclohexa-3,5-diene-1-carboxylate + NADP+ (R05291, EC 1.14.12.-). Catalysed by benzoate/toluate 1,2-dioxygenase subunit alpha: BenA; benzoate/toluate 1,2-dioxygenase subunit beta: BenB; benzoate/toluate 1,2-dioxygenase reductase component: BenC.
cis-1,2-Dihydroxy-4-methylcyclohexa-3,5-diene-1-carboxylate <=> 4-Methylcatechol. cis-1,2-Dihydroxy-4-methylcyclohexa-3,5-diene-1-carboxylate + NADP+ <=> 4-Methylcatechol + CO2 + NADPH + H+ (R05293, EC 1.3.1.67). Catalysed by dihydroxycyclohexadiene carboxylate dehydrogenase: BenD.
Indole-3-acetaldehyde <=> Indole-3-acetate. Indole-3-acetaldehyde + NAD+ + H2O <=> Indole-3-acetate + NADH + H+ (R02678, EC 1.2.1.3). Catalysed by aldehyde dehydrogenase (NAD+): BetB, WA5_2578.
3-Oxoadipate <=> 2-Maleylacetate. 3-Oxoadipate + NAD+ <=> 2-Maleylacetate + NADH + H+ (R02988, EC 1.3.1.32). Catalysed by maleylacetate reductase: TfdF, TcbF.
3-Oxoadipate <=> 2-Maleylacetate. 3-Oxoadipate + NADP+ <=> 2-Maleylacetate + NADPH + H+ (R02989, EC 1.3.1.32). Catalysed by maleylacetate reductase: TfdF, TcbF.
3-Hydroxyanthranilate <=> Cinnavalininate. 2 3-Hydroxyanthranilate + 4 Oxygen <=> Cinnavalininate + 2 Superoxide + 2 Hydrogen peroxide + 2 H+ (R02670, EC 1.11.1.6). Catalysed by catalase: KatA (WA5_0251).
Nicotinate D-ribonucleotide <=> Nicotinate. Nicotinate D-ribonucleotide + Diphosphate + ADP + Orthophosphate <=> Nicotinate + 5-Phospho-alpha-D-ribose 1-diphosphate + ATP + H2O + H+ (R01724, EC 6.3.4.21). Catalysed by nicotinate phosphoribosyltransferase: WA5_2431.
Nicotinate <=> Nicotinamide. Nicotinamide + H2O <=> Nicotinate + Ammonia (R01268, EC 3.5.1.19). Catalysed by nicotinamidase/pyrazinamidase: PncA (WA5_2401).
Nicotinate D-ribonucleotide <=> Deamino-NAD+. Deamino-NAD+ + H2O <=> AMP + Nicotinate D-ribonucleotide (R03004, EC 3.6.1.22). Catalysed by NAD+ diphosphatase: WA5_0744.
Nicotinate D-ribonucleotide <=> Nicotinate D-ribonucleoside. Nicotinate D-ribonucleotide + H2O <=> Nicotinate D-ribonucleoside + Orthophosphate (R03346, EC 3.1.3.5). Catalysed by 5'-nucleotidase: WA5_0021, WA5_0022, WA5_0322; 5'-nucleotidase: NagD.
NAD+ <=> NADP+. ATP + NAD+ <=> ADP + NADP+ (R00104, EC 2.7.1.23). Catalysed by NAD+ kinase: PpnK (WA5_1358).
NAD+ <=> Nicotinamide. NAD+ + Histone N6-acetyl-L-lysine + H2O <=> Nicotinamide + Histone-L-lysine + O-Acetyl-ADP-ribose + H+ (R10633, EC 2.3.1.286). Catalysed by NAD-dependent protein deacetylase/lipoamidase: WA5_0616.
NAD+ <=> Nicotinamide. NAD+ + Protein N6-acetyl-L-lysine + H2O <=> Nicotinamide + Protein lysine + O-Acetyl-ADP-ribose + H+ (R10634, EC 2.3.1.286). Catalysed by NAD-dependent protein deacetylase/lipoamidase: WA5_0616.
dGDP <=> dGTP. dGTP + Pyruvate <=> dGDP + Phosphoenolpyruvate (R01858, EC 2.7.1.40). Catalysed by pyruvate kinase: Pyk, WA5_2809.
dGDP <=> dGMP. ATP + dGMP <=> ADP + dGDP (R02090, EC 2.7.4.8). Catalysed by guanylate kinase: Gmk.
dCDP <=> dCMP. ATP + dCMP <=> ADP + dCDP (R01665, EC 2.7.4.25). Catalysed by CMP/dCMP kinase: Cmk.
L-Alanine <=> D-Alanine (R00401, EC 5.1.1.1). Catalysed by alanine racemase: Alr (WA5_0563).
(1R,6S)-1,6-Dihydroxycyclohexa-2,4-diene-1-carboxylate <=> Benzoate. Benzoate + NADPH + H+ + Oxygen <=> (1R,6S)-1,6-Dihydroxycyclohexa-2,4-diene-1-carboxylate + NADP+ (R05622, EC 1.14.12.10). Catalysed by benzoate/toluate 1,2-dioxygenase subunit alpha: BenA; benzoate/toluate 1,2-dioxygenase subunit beta: BenB; benzoate/toluate 1,2-dioxygenase reductase component: BenC.
2,3-Dihydroxytoluene <=> 2-Hydroxy-6-keto-2,4-heptadienoate. 2,3-Dihydroxytoluene + Oxygen <=> 2-Hydroxy-6-keto-2,4-heptadienoate (R04089, EC 1.13.11.2). Catalysed by catechol 2,3-dioxygenase: WA5_2007.
Indole <=> L-Tryptophan. L-Serine + Indole <=> L-Tryptophan + H2O (R00674, EC 4.2.1.20). Catalysed by tryptophan synthase alpha chain: TrpA; tryptophan synthase beta chain: TrpB.
3-Dehydroshikimate <=> Shikimate. Shikimate + NAD+ <=> 3-Dehydroshikimate + NADH + H+ (R06847, EC 1.1.1.24). Catalysed by quinate/shikimate dehydrogenase (NAD+): AroE (WA5_0409).
Pyridoxamine phosphate <=> Pyridoxamine. ATP + Pyridoxamine <=> ADP + Pyridoxamine phosphate (R02493, EC 2.7.1.35). Catalysed by pyridoxine kinase: PdxK, ThiD2.
D-Gluconic acid <=> 6-Phospho-D-gluconate. ATP + D-Gluconic acid <=> ADP + 6-Phospho-D-gluconate (R01737, EC 2.7.1.12). Catalysed by gluconokinase: GntV (WA5_2399); gluconokinase: GntK (WA5_2905).
O-Phospho-L-serine <=> L-Cysteine. O-Phospho-L-serine + Hydrogen sulfide <=> L-Cysteine + Orthophosphate (R07274, EC 2.5.1.47). Catalysed by cysteine synthase: CysK.
dTTP <=> dTMP. dTTP + H2O <=> dTMP + Diphosphate (R11323, EC 3.6.1.-). Catalysed by nucleoside triphosphate pyrophosphatase: Maf.
Thymidine <=> dTMP. dTMP + H2O <=> Thymidine + Orthophosphate (R01569, EC 3.1.3.5). Catalysed by 5'-nucleotidase: WA5_0021, WA5_0022, WA5_0322; 5'-nucleotidase: NagD.
7,8-Diaminononanoate <=> 8-Amino-7-(carboxyamino)nonanoate. 7,8-Diaminononanoate + CO2 <=> 8-Amino-7-(carboxyamino)nonanoate (R12933, EC 6.3.3.3). Catalysed by dethiobiotin synthetase: BioD.
Biotin <=> Biotinyl-5'-AMP. ATP + Biotin <=> Diphosphate + Biotinyl-5'-AMP (R01074, EC 6.3.4.15). Catalysed by BirA family transcriptional regulator, biotin operon repressor / biotin---[acetyl-CoA-carboxylase] ligase: BirA (WA5_0679).
Biotinyl-5'-AMP <=> Holo-[carboxylase]. Biotinyl-5'-AMP + Apo-[carboxylase] <=> AMP + Holo-[carboxylase] (R05145, EC 6.3.4.15). Catalysed by BirA family transcriptional regulator, biotin operon repressor / biotin---[acetyl-CoA-carboxylase] ligase: BirA.
Urea <=> HCO3-. Urea + 2 H2O <=> HCO3- + 2 Ammonia (R13420, EC 3.5.1.5). Catalysed by urease subunit alpha: UreC (WA5_0085); urease subunit beta: UreB (WA5_0084); urease subunit gamma: UreA (WA5_0083).
HCO3- <=> CO2. HCO3- + H+ <=> CO2 + H2O (R10092, EC 4.2.1.1). Catalysed by carbonic anhydrase: CynT (WA5_2579).

Name of this pathway: Metabolic pathways - Corynebacterium glutamicum K051
KEGG pathway cgu01100
